Pyrimidine metabolism in an organism or community that the file does not name
Subsystem of SRR9206179.asm1 (Gibbons-Lab/2021_microbiome_course_data), a genome-scale metabolic model of an organism or community that the file does not name. It holds 20 reactions and 7 genes.
The model file names no subsystems; reactions are grouped by the subsystem or pathway that their identifiers have in BiGG, VMH, KEGG or MetaCyc, so a group may be only a fragment of its pathway.

1. DATP:cytidine 5'-phosphotransferase, EC 2.7.1.48
   Cytidine + DATP => CMP + DADP + H+  (cytosol)
   Genes: k141_81_12

2. DATP:uridine 5'-phosphotransferase, EC 2.7.1.48
   DATP + Uridine => DADP + H+ + UMP  (cytosol)
   Genes: k141_81_12

3. DCMP deaminase, EC 3.5.4.12
   DCMP + H2O + H+ => DUMP + Ammonium  (cytosol)
   Genes: k141_111_77 or k141_31_38

4. DGTP:cytidine 5'-phosphotransferase, EC 2.7.1.48
   Cytidine + DGTP => CMP + DGDP + H+  (cytosol)
   Genes: k141_81_12

5. DGTP:uridine 5'-phosphotransferase, EC 2.7.1.48
   DGTP + Uridine => DGDP + H+ + UMP  (cytosol)
   Genes: k141_81_12

6. Dihydropyrimidinase, EC 3.5.2.2
   5,6-dihydrouracil + H2O => N-Carbamoyl-beta-alanine + H+  (cytosol)

7. Beta-ureidopropionase, EC 3.5.1.6
   N-Carbamoyl-beta-alanine + H2O + 2 H+ => Beta-Alanine + CO2 + Ammonium  (cytosol)
   Genes: k141_20_142

8. DTTP:cytidine 5'-phosphotransferase, EC 2.7.1.48
   Cytidine + DTTP => CMP + DTDP + H+  (cytosol)
   Genes: k141_81_12

9. DTTP:uridine 5'-phosphotransferase, EC 2.7.1.48
   DTTP + Uridine => DTDP + H+ + UMP  (cytosol)
   Genes: k141_81_12

10. RNTR3_2
   CTP + Reduced FMN => DCTP + FMN C17H19N4O9P + H2O  (cytosol)
   Genes: k141_108_39

11. DCTP:cytidine 5'-phosphotransferase, EC 2.7.1.48
   Cytidine + DCTP => CMP + DCDP + H+  (cytosol)
   Genes: k141_81_12

12. DCTP:uridine 5'-phosphotransferase, EC 2.7.1.48
   DCTP + Uridine => DCDP + H+ + UMP  (cytosol)
   Genes: k141_81_12

13. RNTR4_2
   Reduced FMN + UTP => DUTP + FMN C17H19N4O9P + H2O  (cytosol)
   Genes: k141_108_39

14. DUTP:cytidine 5'-phosphotransferase, EC 2.7.1.48
   Cytidine + DUTP <=> CMP + DUDP + H+  (cytosol)
   Genes: k141_81_12

15. DUTP:uridine 5'-phosphotransferase, EC 2.7.1.48
   DUTP + Uridine => DUDP + H+ + UMP  (cytosol)
   Genes: k141_81_12

16. UTP:cytidine 5'-phosphotransferase, EC 2.7.1.48
   Cytidine + UTP => CMP + H+ + UDP  (cytosol)
   Genes: k141_81_12

17. UTP:uridine 5'-phosphotransferase, EC 2.7.1.48
   Uridine + UTP => H+ + UDP + UMP  (cytosol)
   Genes: k141_81_12

18. ITP:cytidine 5'-phosphotransferase, EC 2.7.1.48
   Cytidine + ITP => CMP + H+ + IDP  (cytosol)
   Genes: k141_81_12 or k141_86_80

19. Pyruvate kinase(5), EC 2.7.1.40
   H+ + IDP + Phosphoenolpyruvate => ITP + Pyruvate  (cytosol)
   Genes: k141_101_83

20. Uridine kinase (ITP:Uridine), EC 2.7.1.48
   ITP + Uridine => H+ + IDP + UMP  (cytosol)
   Genes: k141_81_12 or k141_86_80

Genes: k141_20_142, k141_81_12, k141_111_77, k141_31_38, k141_86_80, k141_101_83, k141_108_39